Phenylalanine metabolism in Gardnerella vaginalis
Subsystem of 2702.336 (emmamglass/Gardnerella_Pangenome), a genome-scale metabolic model of Gardnerella vaginalis. It holds 8 reactions and 10 genes.
The model file names no subsystems; reactions are grouped by the subsystem or pathway that their identifiers have in BiGG, VMH, KEGG or MetaCyc, so a group may be only a fragment of its pathway.
Identifiers like lagg:B0E33_10030 are KEGG genes, often of other species, which seem to stand in for this genome's matching genes.

reaction | equation | compartment | EC | gene rule | PMID
2-phenylacetamide amidohydrolase | 2-Phenylacetamide + H2O + H+ ⇌ PACT + NH3 | cytosol | 3.5.1.4 | lagg:B0E33_10030 | -
Phenylacetate-Coa Ligase | ATP + CoA + PACT → Phenylacetyl-CoA + PPi + AMP + 2 H+ | cytosol | 6.2.1.30 | dov:DSCO28_35770 or dwd:DSCW_47150 or dba:Dbac_1405 | -
trans-Cinnamate,NADH:oxygen oxidoreductase (2,3-hydroxylating) | O2 + (E)-Cinnamate + NADH + H+ → cis-3-(3-Carboxyethenyl)-3,5-cyclohexadiene-1,2-diol + NAD | cytosol | 1.14.12.19 | soh:D1869_14870 | -
3-phenylpropanoate,NADH:oxygen oxidoreductase (2,3-hydroxylating) | Phenylpropanoate + NADH + O2 + H+ → cis-3-(3-carboxyethyl)-3,5-cyclohexadiene-1,2-diol + NAD | cytosol | 1.14.12.19 | soh:D1869_14870 | -
Phenylalanine Transaminase | Phenylpyruvate + L-Glutamate ⇌ 2-Oxoglutarate + L-Phenylalanine | cytosol | 2.6.1.1, 2.6.1.5, 2.6.1.57 | gva:HMPREF0424_0235 or gva:HMPREF0424_1220 | -
N-Benzoylglycine amidohydrolase | Hippurate + H2O ⇌ Glycine + Benzoate | cytosol | 3.5.1.32 | paf:PAM18_2040 | -
Acetaldehyde Dehydrogenase (Acetylating) | Acetaldehyde + NAD + CoA ⇌ NADH + Acetyl-CoA + H+ | cytosol | 1.2.1.10 | gva:HMPREF0424_0254 | -
Phenylpyruvate keto-enol-isomerase | Phenylpyruvate ⇌ enol-Phenylpyruvate | cytosol | 5.3.2.1 | pmf:P9303_17651 | -

Genes: lagg:B0E33_10030, soh:D1869_14870, dov:DSCO28_35770, dwd:DSCW_47150, dba:Dbac_1405, gva:HMPREF0424_0235, gva:HMPREF0424_1220, paf:PAM18_2040, gva:HMPREF0424_0254, pmf:P9303_17651